tarmod (hongzhonglu/AlphaGEM): Pyrimidine metabolism
Organism: Saccharomyces cerevisiae S288C
54 reactions and 24 genes.

1. carbamoyl-phosphate synthase (glutamine-hydrolysing) (r_0250), EC 2.1.3.2, 6.3.5.5
   2 ATP + bicarbonate + H2O + L-glutamine -> 2 ADP + carbamoyl phosphate + 2 H+ + L-glutamate + phosphate  (cytosol)
   Genes: A0A1D8PTD1 and Q5A8A6 and Q5AML6
   KEGG R00575; MetaNetX MNXR96485

2. aspartate carbamoyltransferase (r_0214), EC 2.1.3.2, 6.3.5.5
   carbamoyl phosphate + L-aspartate -> H+ + N-carbamoyl-L-aspartate + phosphate  (cytosol)
   Genes: A0A1D8PTD1
   KEGG R01397; MetaNetX MNXR96080

3. dihydroorotase (r_0349), EC 3.5.2.3
   (S)-dihydroorotate + H2O <-> H+ + N-carbamoyl-L-aspartate  (cytosol)
   Genes: Q5A1L8
   Evidence: PMID 2897615
   KEGG R01993; MetaNetX MNXR97428

4. dCMP deaminase (r_0326), EC 3.5.4.12
   dCMP + H+ + H2O <-> ammonium + dUMP  (cytosol)
   Genes: A0A1D8PFW6
   KEGG R01663; MetaNetX MNXR97185

5. thymidylate synthase (r_1045), EC 2.1.1.45
   5,10-methylenetetrahydrofolate + dUMP -> dihydrofolic acid + dTMP  (cytosol)
   Genes: P12461
   KEGG R02101; MetaNetX MNXR104889

6. dTMP kinase (r_0363), EC 2.7.4.9
   ATP + dTMP -> ADP + dTDP  (cytosol)
   Genes: Q59TV7
   KEGG R02094; MetaNetX MNXR97804

7. nucleoside diphosphate kinase (r_0799), EC 2.7.4.6
   ATP + dTDP -> ADP + dTTP  (cytosol)
   Genes: Q5AG68
   KEGG R02093; MetaNetX MNXR101937

8. 5'-nucleotidase (dTMP) (r_1617)
   dTMP + H2O -> phosphate + thymidine  (cytosol)
   Genes: Q5A1X9
   KEGG R01569; MetaNetX MNXR102035

9. thymidine kinase (ATP:thymidine) (r_2074)
   ATP + thymidine -> ADP + dTMP + H+  (cytosol)
   KEGG R01567; MetaNetX MNXR104885

10. uridylate kinase (dUMP) (r_1079), EC 2.7.4.14
   ATP + dUMP -> ADP + dUDP  (cytosol)
   Genes: Q59KZ3
   KEGG R02098; MetaNetX MNXR105160

11. nucleoside diphosphate kinase (r_0803), EC 2.7.4.6
   ATP + dUDP <-> ADP + dUTP  (cytosol)
   Genes: Q5AG68
   KEGG R02331; MetaNetX MNXR101938

12. dUTP diphosphatase (r_0364), EC 3.6.1.23
   dUTP + H2O -> diphosphate + dUMP + H+  (cytosol)
   Genes: Q59N80 or P0CY19
   KEGG R02100; MetaNetX MNXR97822

13. 5'-nucleotidase (dUMP) (r_1618)
   dUMP + H2O -> 2'-deoxyuridine + phosphate  (cytosol)
   KEGG R02102; MetaNetX MNXR102028

14. deoxyuridine kinase (ATP:deoxyuridine) (r_1734)
   2'-deoxyuridine + ATP -> ADP + dUMP + H+  (cytosol)
   KEGG R02099; MetaNetX MNXR97817

15. dihydoorotic acid dehydrogenase (r_0453), EC 1.3.98.1
   (S)-dihydroorotate + fumarate -> orotate + succinate  (cytosol)
   Genes: Q874I4
   Evidence: PMID 1409592
   KEGG R01867; MetaNetX MNXR97425

16. orotate phosphoribosyltransferase (r_0820), EC 2.4.2.10
   diphosphate + orotidine 5'-(dihydrogen phosphate) <-> orotate + PRPP  (cytosol)
   Genes: A0A1D8PS11
   KEGG R01870; MetaNetX MNXR102231

17. uracil phosphoribosyltransferase (r_1074), EC 2.4.2.9
   PRPP + uracil -> diphosphate + UMP  (cytosol)
   Genes: Q59QT3
   KEGG R00966; MetaNetX MNXR105142

18. UMP kinase (r_1072), EC 2.7.4.14
   ATP + UMP -> ADP + UDP  (cytosol)
   Genes: Q59KZ3
   KEGG R00158; MetaNetX MNXR105118

19. nucleoside diphosphatase (r_0790), EC 3.6.1.5
   H2O + UDP -> H+ + phosphate + UMP  (cytosol)
   Genes: Q5A1A4
   Evidence: PMID 10409709
   KEGG R00155; MetaNetX MNXR101931

20. nucleoside diphosphatase (r_0791), EC 3.6.1.42
   H2O + UDP -> H+ + phosphate + UMP  (Golgi apparatus)
   Genes: Q8TGH6
   KEGG R00155; MetaNetX MNXR101931

21. nucleoside-diphosphate kinase (ATP:UDP) (r_0811), EC 2.7.4.6
   ATP + UDP -> ADP + UTP  (cytosol)
   Genes: Q5AG68
   KEGG R00156; MetaNetX MNXR101935

22. CTP synthase (glutamine) (r_0306), EC 6.3.4.2
   ATP + H2O + L-glutamine + UTP -> ADP + CTP + 2 H+ + L-glutamate + phosphate  (cytosol)
   Genes: unknown gene
   KEGG R00573; MetaNetX MNXR96945

23. nucleoside triphosphatase (r_0806), EC 3.6.1.5
   CTP + H2O -> CDP + H+ + phosphate  (cytosol)
   Genes: Q5A1A4
   KEGG R00569; MetaNetX MNXR102045

24. nucleoside diphosphatase (r_0792), EC 3.6.1.5
   CDP + H2O -> CMP + H+ + phosphate  (cytosol)
   Genes: Q5A1A4
   KEGG R00514; MetaNetX MNXR96559

25. nucleoside diphosphate kinase (r_0795), EC 2.7.4.6
   ATP + CDP -> ADP + CTP  (cytosol)
   Genes: Q5AG68
   KEGG R00570; MetaNetX MNXR101936

26. ribonucleoside-triphosphate reductase (CTP) (r_0971)
   CTP + H+ + TRX1 -> dCTP + H2O + TRX1 disulphide  (cytosol)
   Genes: A0A1D8PU69
   KEGG R02022; MetaNetX MNXR104076
   Note: alternative MetaNetX ID MNXR137378 (PR #220) | model.S(601,742) curated (PR #222)

27. dCTP deaminase (r_0327), EC 3.5.4.12
   dCTP + H+ + H2O -> ammonium + dUTP  (cytosol)
   Genes: A0A1D8PFW6
   KEGG R02325; MetaNetX MNXR97201

28. ribonucleotide reductase (r_0976), EC 1.17.4.1
   CDP + H+ + TRX1 -> dCDP + H2O + TRX1 disulphide  (cytosol)
   Genes: unknown gene
   KEGG R02024; MetaNetX MNXR104064
   Note: alternative MetaNetX ID MNXR137339 (PR #220) | model.S(601,747) curated (PR #222)

29. nucleoside diphosphate kinase (r_0797), EC 2.7.4.6
   ATP + dCDP -> ADP + dCTP  (cytosol)
   Genes: Q5AG68
   KEGG R02326; MetaNetX MNXR101939

30. cytidylate kinase (dCMP) (r_1704)
   ATP + dCMP <-> ADP + dCDP  (cytosol)
   Genes: Q59KZ3
   KEGG R01665; MetaNetX MNXR97053

31. CTP synthase (NH3) (r_0307), EC 6.3.4.2
   ammonium + ATP + UTP -> ADP + CTP + 2 H+ + phosphate  (cytosol)
   Genes: unknown gene
   KEGG R00571; MetaNetX MNXR96944

32. nucleoside triphosphatase (r_0805), EC 3.6.1.5
   H2O + UTP -> H+ + phosphate + UDP  (cytosol)
   Genes: Q5A1A4
   Evidence: PMID 10409709
   KEGG R00159; MetaNetX MNXR101933

33. ribonucleoside-triphosphate reductase (UTP) (r_0973)
   H+ + UTP + TRX1 -> dUTP + H2O + TRX1 disulphide  (cytosol)
   Genes: A0A1D8PU69
   KEGG R02023; MetaNetX MNXR104079
   Note: alternative MetaNetX ID MNXR137379 (PR #220) | model.S(601,744) curated (PR #222)

34. orotidine-5'-phosphate decarboxylase (r_0821), EC 4.1.1.23
   H+ + orotidine 5'-(dihydrogen phosphate) -> CO2 + UMP  (cytosol)
   Genes: P13649
   KEGG R00965; MetaNetX MNXR102190

35. ribonucleotide reductase (r_0977), EC 1.17.4.1
   CDP + H+ + TRX1 -> dCDP + H2O + TRX1 disulphide  (nucleus)
   Genes: unknown gene
   KEGG R02024; MetaNetX MNXR104064
   Note: alternative MetaNetX ID MNXR137339 (PR #220) | model.S(607,748) curated (PR #222)

36. UMP kinase (r_1073), EC 2.7.4.14
   ATP + UMP -> ADP + UDP  (nucleus)
   Genes: Q59KZ3
   KEGG R00158; MetaNetX MNXR105118

37. uridylate kinase (dUMP) (r_1080), EC 2.7.4.14
   ATP + dUMP -> ADP + dUDP  (nucleus)
   Genes: Q59KZ3
   KEGG R02098; MetaNetX MNXR105160

38. 5'-nucleotidase (dCMP) (r_1615)
   dCMP + H2O -> deoxycytidine + phosphate  (cytosol)
   Genes: Q5A1X9
   KEGG R01664; MetaNetX MNXR102033

39. deoxycytidine deaminase (r_0329), EC 3.5.4.5
   deoxycytidine + H+ + H2O -> 2'-deoxyuridine + ammonium  (cytosol)
   Genes: A0A1D8PMQ1
   KEGG R02485; MetaNetX MNXR97207

40. CMP nucleosidase (r_1690)
   CMP + H2O -> cytosine + ribose-5-phosphate  (cytosol)
   MetaNetX MNXR96804

41. cytosine deaminase (r_0318), EC 3.5.4.1
   cytosine + H+ + H2O -> ammonium + uracil  (cytosol)
   Genes: P78594
   KEGG R00974; MetaNetX MNXR96927

42. yUMP synthetase (r_1095), EC 5.4.99.-, 5.4.99.25, 5.4.99.44, 5.4.99.45
   ribose-5-phosphate + uracil <-> H2O + pseudouridine 5'-phosphate  (cytosol)
   Genes: unknown gene

43. pyrimidine-nucleoside phosphorylase (uracil) (r_2031)
   phosphate + uridine <-> alpha-D-ribose 1-phosphate(2-) + uracil  (cytosol)
   KEGG R01876; MetaNetX MNXR103377

44. cytidylate kinase (CMP) (r_1703)
   ATP + CMP -> ADP + CDP  (cytosol)
   Genes: Q59KZ3
   KEGG R00512; MetaNetX MNXR97047

45. alkaline phosphatase (r_4357), EC 3.1.3.-
   H2O + uridine 2'-phosphate -> phosphate + uridine  (cytosol)
   MetaNetX MNXR118730
   Note: added after the Biolog update (PR #149); rhea:37355;uridine 2'-phosphate_P Source

46. uridine kinase (ATP:uridine) (r_1077), EC 2.7.1.48
   ATP + uridine -> ADP + H+ + UMP  (cytosol)
   Genes: Q5A9Z7 or Q5ANN6
   KEGG R00964; MetaNetX MNXR105162

47. uridine kinase (GTP:uridine) (r_1078), EC 2.7.1.48
   GTP + uridine -> GDP + H+ + UMP  (cytosol)
   Genes: Q5A9Z7 or Q5ANN6
   KEGG R00968; MetaNetX MNXR105163

48. uridine hydrolase (r_4045), EC 3.2.2.3
   H2O + uridine -> D-ribose + uracil  (cytosol)
   Genes: A0A1D8PI06
   Evidence: PMID 23670538
   KEGG R01080; MetaNetX MNXR105161

49. Uridine 3'-monophosphate phosphohydrolase (r_4359), EC 3.1.3.6
   H2O + 3'-UMP -> phosphate + uridine  (cytosol)
   KEGG R01877; MetaNetX MNXR94932
   Note: added after the Biolog update (PR #149); rhea:27890;3'-UMP_P Source

50. alkaline phosphatase (r_4370), EC 3.1.3.-
   H2O + cytidine 2'-phosphate -> cytidine + phosphate  (cytosol)
   MetaNetX MNXR118731
   Note: added after the Biolog update (PR #149); rhea:37351;cytidine 2'-phosphate_P Source

51. cytidine deaminase (r_0314), EC 3.5.4.5
   cytidine + H+ + H2O -> ammonium + uridine  (cytosol)
   Genes: A0A1D8PMQ1
   KEGG R01878; MetaNetX MNXR97039

52. cytidine kinase (GTP) (r_0315), EC 2.7.1.48
   cytidine + GTP -> CMP + GDP + H+  (cytosol)
   Genes: Q5ANN6
   KEGG R00517; MetaNetX MNXR97042

53. deoxynucleotide 3'-phosphatase (r_4413), EC 3.1.3.34
   H2O + thymidine 3'-monophosphate -> phosphate + thymidine  (cytosol)
   MetaNetX MNXR118741
   Note: added after the Biolog update (PR #149); rhea:37247;thymidine 3'-monophosphate_P Source

54. nucleotide-specific phosphatase (thymidine 5'-monophosphate) (r_4436)
   H2O + thymidine 5'-monophosphate -> phosphate + thymidine  (cytosol)
   Note: added after the Biolog update (PR #149); thymidine 5'-monophosphate_P Source

Genes: A0A1D8PTD1, Q5A8A6, Q5AML6, A0A1D8PMQ1, Q5ANN6, P78594, A0A1D8PFW6, Q5A1L8, Q59TV7, Q59N80, P0CY19, Q874I4, Q5A1A4, Q8TGH6, Q5AG68, A0A1D8PS11, P13649, A0A1D8PU69, P12461, Q59KZ3, Q59QT3, Q5A9Z7, Q5A1X9, A0A1D8PI06